Folate metabolism in Escherichia coli FVEC1412
Subsystem of AGORA2 Escherichia coli FVEC1412, a genome-scale metabolic model of Escherichia coli FVEC1412, version 2.01. It holds 29 reactions and 34 genes.

1. 4-amino-4-deoxychorismate synthase, EC 2.6.1.85
   chorismate + L-glutamine -> 4-amino-4-deoxychorismate + L-glutamate  (cytosol)
   Genes: 656380.3.3254_22.peg or 656380.3.4423_21.peg

2. 4-aminobenzoate synthase, EC 4.1.3.38
   4-amino-4-deoxychorismate -> 4-Aminobenzoate + proton + Pyruvate  (cytosol)
   Genes: 656380.3.1771.peg

3. dihydropteroate synthase, EC 2.5.1.15
   2-Amino-4-hydroxy-6-hydroxymethyl-7,8-dihydropteridine + 4-Aminobenzoate -> Dihydropteroate + Water  (cytosol)
   Genes: (WP_000764731.1 or ECGG_RS04365) or WP_000445212.1

4. dihydrofolate synthase, EC 6.3.2.12
   ATP + Dihydropteroate + L-glutamate -> ADP + 7,8-Dihydrofolate + proton + hydrogenphosphate  (cytosol)
   Genes: 656380.3.2414_11_19.peg

5. dihydrofolate reductase, EC 1.5.1.3
   7,8-Dihydrofolate + Nicotinamide adenine dinucleotide phosphate <-> Folate + Nicotinamide adenine dinucleotide phosphate - reduced  (cytosol)
   Genes: ECGG_RS12430 or (ECGG_RS15085 or WP_000624375.1 or ECGG_RS21495)

6. Dihydrofolate Reductase, EC 1.5.1.3
   7,8-Dihydrofolate + proton + Nicotinamide adenine dinucleotide phosphate - reduced <-> Nicotinamide adenine dinucleotide phosphate + 5,6,7,8-Tetrahydrofolate  (cytosol)
   Genes: 656380.3.225_12.peg or 656380.3.3573_12.peg

7. 5-Formyltetrahydrofolate:L-glutamate N-formiminotransferase
   5-formyltetrahydrofolate(2-) + L-glutamate <-> proton + N-Formyl-L-glutamate + 5,6,7,8-Tetrahydrofolate  (cytosol)
   Genes: WP_000004443.1 or ECGG_RS03880

8. TetrahydrofolateL-glutamate gamma-ligase (ADP-forming), EC 6.3.2.17
   ATP + L-glutamate + 5,6,7,8-Tetrahydrofolate -> ADP + proton + hydrogenphosphate + Tetrahydrofolyl-[Glu](2)  (cytosol)
   Genes: 656380.3.2414_11_19.peg

9. Glutamate formiminotransferase (EC 2.1.2.5) @ Glutamate formyltransferase
   5-Formiminotetrahydrofolate + L-glutamate <-> N-Formimidoyl-L-glutamate + proton + 5,6,7,8-Tetrahydrofolate  (cytosol)
   Genes: ECGG_RS03880 or WP_000004443.1

10. Glycine Cleavage System, EC 2.1.2.10
   Glycine + Nicotinamide adenine dinucleotide + 5,6,7,8-Tetrahydrofolate -> Carbon dioxide + 5,10-Methylenetetrahydrofolate + Nicotinamide adenine dinucleotide - reduced + Ammonium  (cytosol)
   Genes: ECGG_RS08240 or WP_001028614.1

11. methylenetetrahydrofolate reductase NADPH2, EC 1.5.1.20
   5-Methyltetrahydrofolate + Nicotinamide adenine dinucleotide phosphate <-> 2 proton + 5,10-Methylenetetrahydrofolate + Nicotinamide adenine dinucleotide phosphate - reduced  (cytosol)
   Genes: WP_000007512.1 or ECGG_RS00520

12. Methylenetetrahydrofolate Dehydrogenase (NADP), EC 1.5.1.5
   5,10-Methylenetetrahydrofolate + Nicotinamide adenine dinucleotide phosphate <-> 5,10-Methenyltetrahydrofolate + Nicotinamide adenine dinucleotide phosphate - reduced  (cytosol)
   Genes: ECGG_RS18930 and ECGG_RS18930

13. aminomethyltransferase
   5-formyltetrahydrofolate(2-) + proton <-> Water + 5,10-Methenyltetrahydrofolate  (cytosol)
   Genes: ECGG_RS08240 or WP_001028614.1

14. Methenyltetrahydrofolate Cyclohydrolase, EC 3.5.4.9
   Water + 5,10-Methenyltetrahydrofolate <-> 10-Formyltetrahydrofolate + proton  (cytosol)
   Genes: ECGG_RS18930 and ECGG_RS18930

15. Folylpolyglutamate Synthetase (10Fthf), EC 6.3.2.17
   10-Formyltetrahydrofolate + ATP + 4 L-glutamate -> 10-formyltetrahydrofolate-[Glu](5) + ADP + 3 Water + proton + hydrogenphosphate  (cytosol)
   Genes: ECGG_RS09030 and ECGG_RS09030

16. formyltetrahydrofolate deformylase, EC 3.5.1.10
   10-Formyltetrahydrofolate + Water -> Formate + proton + 5,6,7,8-Tetrahydrofolate  (cytosol)
   Genes: ECGG_RS14045 or WP_000555849.1

17. rxn03005
   N2-Formyl-N1-(5-phospho-D-ribosyl)glycinamide + 2 proton + 5,6,7,8-Tetrahydrofolate <-> N1-(5-Phospho-D-ribosyl)glycinamide + Water + 5,10-Methenyltetrahydrofolate  (cytosol)
   Genes: ECGG_RS08240 or WP_001028614.1

18. dihydropteroate synthase, EC 2.5.1.15
   2-Amino-4-hydroxy-6-hydroxymethyl-7,8-dihydropteridine diphosphate + 4-Aminobenzoate -> Dihydropteroate + Diphosphate  (cytosol)
   Genes: 656380.3.3839.peg

19. alkaline phosphatase (Dihydroneopterin), EC 3.1.3.1
   7,8-dihydroneopterin 3-triphosphate(4-) + 3 Water -> Dihydroneopterin + 2 proton + 3 hydrogenphosphate  (cytosol)
   Genes: ECGG_RS19655 or WP_000814390.1

20. dihydroneopterin aldolase, EC 4.1.2.25
   Dihydroneopterin -> 2-Amino-4-hydroxy-6-hydroxymethyl-7,8-dihydropteridine + glycolaldehyde  (cytosol)
   Genes: 656380.3.3714_7.peg

21. 2-amino-4-hydroxy-6-hydroxymethyldihydropteridine diphosphokinase, EC 2.7.6.3
   2-Amino-4-hydroxy-6-hydroxymethyl-7,8-dihydropteridine + ATP -> 2-Amino-4-hydroxy-6-hydroxymethyl-7,8-dihydropteridine diphosphate + AMP + proton  (cytosol)
   Genes: 656380.3.321.peg

22. Meso-diaminopimelate D-dehydrogenase, EC 1.4.1.16
   meso-2,6-Diaminoheptanedioate + Water + Nicotinamide adenine dinucleotide phosphate <-> proton + L-2-Amino-6-oxopimelate + Nicotinamide adenine dinucleotide phosphate - reduced + Ammonium  (cytosol)
   Genes: 656380.3.4122.peg

23. Dihydroneopterin triphosphate pyrophosphatase, EC 3.6.1.-
   7,8-dihydroneopterin 3-triphosphate(4-) + Water -> Dihydroneopterin monophosphate + proton + Diphosphate  (cytosol)

24. Dihydroneopterin monophosphate dephosphorylase, EC 3.6.1.-
   Dihydroneopterin monophosphate + Water -> Dihydroneopterin + hydrogenphosphate  (cytosol)

25. 5-Formethyltetrahydrofolate Cyclo-Ligase, EC 6.3.3.2
   5-formyltetrahydrofolate(2-) + ATP -> ADP + 5,10-Methenyltetrahydrofolate + hydrogenphosphate  (cytosol)
   Genes: ECGG_RS06205 or WP_000192751.1

26. GTP 7, 8-8, 9-Dihydrolase, EC 3.5.4.16
   GTP + Water -> Formamidopyrimidine nucleoside triphosphate  (cytosol)
   Genes: ECGG_RS09820 or (WP_001065715.1 or ECGG_RS01840)

27. Formamidopyrimidine Nucleoside Triphosphate 7, 8-8, 9-Dihydrolase, EC 3.5.4.16
   Formamidopyrimidine nucleoside triphosphate + Water -> 2,5-Diaminopyrimidine nucleoside triphosphate + Formate + proton  (cytosol)
   Genes: ECGG_RS09820 or (WP_001065715.1 or ECGG_RS01840)

28. GTP 7, 8-8, 9-Dihydrolase, EC 3.5.4.16
   2,5-Diaminopyrimidine nucleoside triphosphate -> 2,5-Diamino-6-(5-triphosphoryl-3,4-trihydroxy-2-oxopentyl)- amino-4-oxopyrimidine  (cytosol)
   Genes: ECGG_RS09820 or (WP_001065715.1 or ECGG_RS01840)

29. 2-Amino-4-Hydroxy-6- (Erythro-1, 2, 3-Trihydroxypropyl) Dihydropteridine Triphosphate 7, 8-8, 9-Dihydrolase, EC 3.5.4.16
   7,8-dihydroneopterin 3-triphosphate(4-) + Water -> 2,5-Diamino-6-(5-triphosphoryl-3,4-trihydroxy-2-oxopentyl)- amino-4-oxopyrimidine  (cytosol)
   Genes: ECGG_RS09820 or (WP_001065715.1 or ECGG_RS01840)

Genes: WP_000004443.1, ECGG_RS03880, 656380.3.1771.peg, 656380.3.3254_22.peg, 656380.3.4423_21.peg, ECGG_RS19655, WP_000814390.1, 656380.3.4122.peg, ECGG_RS12430, ECGG_RS15085, WP_000624375.1, ECGG_RS21495, 656380.3.225_12.peg, 656380.3.3573_12.peg, 656380.3.2414_11_19.peg, 656380.3.3714_7.peg, WP_000764731.1, ECGG_RS04365, WP_000445212.1, 656380.3.3839.peg, ECGG_RS08240, WP_001028614.1, ECGG_RS09030, ECGG_RS06205, WP_000192751.1, ECGG_RS14045, WP_000555849.1, 656380.3.321.peg, WP_000007512.1, ECGG_RS00520, ECGG_RS18930, ECGG_RS09820, WP_001065715.1, ECGG_RS01840